Cell Envelope Biosynthesis, Cellulose Metabolism in an organism or community that the file does not name
Subsystem of 504_or_mb1_mdr_rdr_dp_mb2_lib_bz_fix (JorgeAEP/JorgeEspejel_MasterThesis), a genome-scale metabolic model of an organism or community that the file does not name. It holds 3 reactions and 1 gene.
The model file names no subsystems; reactions are grouped by the subsystem or pathway that their identifiers have in BiGG, VMH, KEGG or MetaCyc, so a group may be only a fragment of its pathway.

- H2O [cytosol] + 4 UDPglucose [cytosol] => Cellulose (n=4 repeating units) [periplasm] + 4 H+ [cytosol] + 4 UDP [cytosol]. Cellulose synthase  UDP forming, no gene assigned.
- Cellulose (n=4 repeating units) + H2O => 2 Cellobiose in the periplasm. Endo 1 4 D glucanase cellolose, no gene assigned.
- Cellobiose + H2O => 2 D-Glucose in the periplasm. Beta glucosidase  periplasmic, encoded by BJFLDI_04350.